AGORA2 Escherichia coli EC1869: genome-scale metabolic model of Escherichia coli EC1869 (version 2.01)
AGORA2 reconstructs the metabolism of human-associated microbes: drafts from KBase/ModelSEED refined with the DEMETER pipeline (Heinken et al. 2023, PMID 36658342).

The model has 3584 reactions, 3131 metabolites and 1391 genes. Metabolites by compartment: cytosol 2021, extracellular space 555, periplasm 555.

Subsystems (reactions, genes):
- Transport, periplasmatic: 1142, 0
- Exchange/demand reaction: 575, 120
- Glycerophospholipid metabolism: 205, 78
- Drug metabolism: 184, 5
- Fatty acid synthesis: 132, 13
- Nucleotide interconversion: 86, 73
- Arginine and proline metabolism: 45, 73
- Cell wall biosynthesis: 39, 36
- Reactions with no subsystem: 39, 22
- Glycolysis/gluconeogenesis: 37, 65
- Xenobiotics metabolism: 37, 41
- Pyruvate metabolism: 34, 68
- Phenylalanine metabolism: 33, 36
- Fructose and mannose metabolism: 33, 60
- Valine, leucine, and isoleucine metabolism: 32, 35
- Methionine and cysteine metabolism: 30, 42
- Lipopolysaccharide biosynthesis: 30, 33
- Folate metabolism: 29, 32
- Ubiquinone and other terpenoid-quinone biosynthesis: 28, 18
- Pentose phosphate pathway: 27, 36
- Pentose and glucuronate interconversions: 27, 44
- Starch and sucrose metabolism: 27, 28
- Citric acid cycle: 24, 36
- Flavonoid, isoflavonoid, and polyphenol metabolism: 24, 21
- Pyrimidine synthesis: 23, 22
- Lysine metabolism: 21, 22
- Fatty acid oxidation: 21, 22
- Vitamin B12 metabolism: 21, 16
- Glycine, serine, alanine, and threonine metabolism: 21, 33
- NAD metabolism: 20, 26
- Terpenoid backbone biosynthesis: 20, 17
- Biotin metabolism: 19, 13
- Aminosugar metabolism: 19, 30
- Propanoate metabolism: 18, 32
- Tryptophan metabolism: 18, 25
- Peptide metabolism: 18, 11
- Purine catabolism: 17, 26
- Histidine metabolism: 17, 21
- Pyrimidine catabolism: 16, 18
- Glyoxylate and dicarboxylate metabolism: 16, 34
- Miscellaneous: 16, 32
- Vitamin B6 metabolism: 15, 21
- Vitamin B2 metabolism: 15, 20
- Thiamine metabolism: 15, 22
- Galactose metabolism: 15, 21
- Alanine and aspartate metabolism: 14, 19
- CoA synthesis: 13, 12
- Purine synthesis: 13, 13
- Sphingolipid metabolism: 13, 8
- Glutathione metabolism: 12, 24
- Glutamate metabolism: 12, 22
- Sulfur metabolism: 12, 21
- Inositol phosphate metabolism: 11, 10
- Tyrosine metabolism: 9, 16
- Urea cycle: 9, 19
- Heme synthesis: 9, 11
- Ascorbate and aldarate metabolism: 8, 13
- Butanoate metabolism: 8, 7
- Beta-alanine metabolism: 8, 18
- N-glycan degradation: 8, 9
- Nitrogen metabolism: 7, 6
- Bile acid metabolism: 6, 2
- Plant polysaccharide degradation: 6, 5
- Nucleotide sugar metabolism: 6, 10
- Others: 6, 8
- Methane metabolism: 5, 6
- Cholesterol metabolism: 5, 6
- O-glycan degradation: 5, 3
- Naphthalene degradation: 5, 3
- Unassigned: 5, 8
- Aminobenzoate degradation: 4, 7
- Nucleotide salvage pathway: 4, 6
- Phenylpropanoid biosynthesis: 4, 2
- Squalene and cholesterol synthesis: 4, 7
- Geraniol degradation: 4, 8
- Vitamin A metabolism: 4, 10
- Fluorobenzoate degradation: 3, 1
- Benzoate degradation: 3, 2
- Tetrahydrobiopterin metabolism: 3, 2
- Primary amine metabolism: 3, 4
- Fatty acid biosynthesis: 3, 2
- Taurine and hypotaurine metabolism: 3, 7
- ROS detoxification: 3, 12
- Polycyclic aromatic hydrocarbon degradation: 2, 1
- Zeatin biosynthesis: 2, 2
- Toluene degradation: 2, 3
- Atrazine degradation: 2, 2
- Oxidative phosphorylation: 2, 3
- Steroid metabolism: 2, 4
- Biosynthesis of siderophore group nonribosomal peptides: 2, 3
- Polyketide sugar unit biosynthesis: 2, 2
- Diterpenoid biosynthesis: 2, 1
- tRNA Charging: 2, 3
- Bile acid synthesis: 2, 8
- Histone phosphorylation: 2, 5
- Limonene and pinene degradation: 2, 2
- CoA catabolism: 2, 3
- Isoquinoline alkaloid biosynthesis: 2, 3
- Selenoamino acid metabolism: 2, 4
- Carbon fixation pathways in prokaryotes: 1, 4
- Glycine, serine and threonine metabolism: 1, 1
- Transport, extracellular: 1, 0
- C5-branched dibasic acid metabolism: 1, 2
- Nicotine degradation: 1, 1
- Heparan sulfate degradation: 1, 2
- Glycosphingolipid metabolism: 1, 2
- Arachidonic acid metabolism: 1, 2
- D-Arginine and D-ornithine metabolism: 1, 2
- Cyanoamino acid metabolism: 1, 2
- Lipoate metabolism: 1, 1
- Carbon fixation in photosynthetic organisms: 1, 1